One subsystem of AGORA2 Streptococcus agalactiae GB00601, a genome-scale metabolic model of Streptococcus agalactiae GB00601, version 2.01: 18 reactions and 32 genes.

reaction | equation | compartment | EC | gene rule | PMID
Hexosaminidase | N,N-diacetylchitobiose + H2O <=> 2 N-acetyl-D-glucosamine | cytosol | 3.2.1.52 | SAG0332_RS119535 or SAG0332_RS111105 | -
N-Acetylglucosamine Kinase | N-acetyl-D-glucosamine + ATP => N-acetyl-D-glucosamine 6-phosphate(2-) + ADP + H+ | cytosol | 2.7.1.59 | - | -
Phosphoacetylglucosamine Mutase | N-acetyl-D-glucosamine 6-phosphate(2-) <=> N-Acetyl-D-glucosamine 1-phosphate | cytosol | 5.4.2.3 | SAG0332_RS118620 or SAG0332_RS120490 or WP_000077179.1_A or WP_000325980.1 or SAG0332_RS115510 or SAG0332_RS114840 or WP_000325979.1 or WP_000077179.1_B | -
UDP-N-Acetylglucosamine Diphosphorylase | N-Acetyl-D-glucosamine 1-phosphate + H+ + UTP => Diphosphate + UDP-N-acetyl-alpha-D-glucosamine(2-) | cytosol | 2.7.7.23 | 1154923.3.1668_5_4.peg | -
UDP-N-acetylglucosamine 2-epimerase | UDP-N-acetyl-alpha-D-glucosamine(2-) <=> UDP-N-acetyl-D-mannosamine | cytosol | 5.1.3.14 | WP_000717643.1 or SAG0332_RS115615 | -
beta-1,4-N-acetylmannosaminyltransferase | UDP-N-acetyl-D-mannosamine + Undecaprenyl diphospho N-acetyl-glucosamine <=> N-Acetyl-beta-D-mannosaminyl-1,4-N-acetyl-D- glucosaminyldiphosphoundecaprenol + H+ + UDP | cytosol | 2.4.1.187 | - | -
UDP-N-acetyl-D-glucosamine 2-epimerase (Hydrolysis) | H2O + UDP-N-acetyl-alpha-D-glucosamine(2-) <=> N-acetyl-D-mannosamine + H+ + UDP | cytosol | 3.2.1.183, 5.1.3.14, 5.1.3.7 | WP_000717643.1 or SAG0332_RS115615 | -
N-acetylneuraminate synthase | N-acetyl-D-mannosamine + H2O + Phosphoenolpyruvate => N-acetylneuraminate + phosphate | cytosol | 2.5.1.56, 4.1.3.19 | SAG0332_RS115610 or WP_000262522.1 | -
N-Acetylneuraminate lyase | N-acetylneuraminate => N-acetyl-D-mannosamine + Pyruvate | cytosol | 4.1.3.3 | (WP_000654093.1 or SAG0332_RS115950) or (WP_000654093.1 or SAG0332_RS115950) | -
N-Acetyl-D-Mannosamine Kinase | N-acetyl-D-mannosamine + ATP => N-acetyl-D-mannosamine 6-phosphate(2-) + ADP + H+ | cytosol | 2.7.1.60 | SAG0332_RS115955 | -
N-acetylmannosamine 6-phosphate epimerase | N-acetyl-D-mannosamine 6-phosphate(2-) <=> N-acetyl-D-glucosamine 6-phosphate(2-) | cytosol | 5.1.3.9 | SAG0332_RS115920 or WP_001120326.1 | -
N-Acetylglucosamine-6-Phosphate Deacetylase | N-acetyl-D-glucosamine 6-phosphate(2-) + H2O => Acetate + D-Glucosamine 6-phosphate | cytosol | 3.5.1.25 | nagA or SAG0332_RS113660 | -
Glucosamine-6-Phosphate Deaminase | D-Glucosamine 6-phosphate + H2O => D-Fructose 6-phosphate + Ammonium | cytosol | 3.5.99.6 | WP_001263956.1 or SAG0332_RS111565 | -
Glutamine-Fructose-6-Phosphate Transaminase | D-Fructose 6-phosphate + L-glutamine => D-Glucosamine 6-phosphate + L-glutamate | cytosol | 2.6.1.16 | 1154923.3.596.peg | -
CMP Sialic Acid Synthase | N-acetylneuraminate + CTP => CMP-N-acetyl-beta-neuraminate(2-) + Diphosphate | cytosol | 2.7.7.43 | SAG0332_RS115625 | -
UDP-N-Acetylglucosamine 4-Epimerase | UDP-N-acetyl-alpha-D-glucosamine(2-) <=> UDP-N-acetyl-D-galactosamine(2-) | cytosol | 5.1.3.7 | SAG0332_RS117940 or SAG0332_RS116420 | -
UDP-N-acetylglucosamine 1-carboxyvinyltransferase (EC 2.5.1.7) | Phosphoenolpyruvate + UDP-N-acetyl-alpha-D-glucosamine(2-) <=> phosphate + UDP-N-acetyl-3-O-(1-carboxyvinyl)-D-glucosamine | cytosol | 2.5.1.7 | WP_001226236.1 or SAG0332_RS111755 or SAG0332_RS111870 or WP_000357884.1 | -
UDPglucosamine 4-epimerase | UDP-glucosamine <=> UDP-galactosamine | cytosol | - | SAG0332_RS117940 or SAG0332_RS116420 | -

Genes: SAG0332_RS118620, SAG0332_RS120490, WP_000077179.1_A, WP_000325980.1, SAG0332_RS115510, SAG0332_RS114840, WP_000325979.1, WP_000077179.1_B, SAG0332_RS115610, WP_000262522.1, WP_000654093.1, SAG0332_RS115950, nagA, SAG0332_RS113660, SAG0332_RS119535, SAG0332_RS111105, SAG0332_RS115920, WP_001120326.1, SAG0332_RS115955, SAG0332_RS115625, SAG0332_RS117940, SAG0332_RS116420, WP_001263956.1, SAG0332_RS111565, 1154923.3.596.peg, WP_000717643.1, SAG0332_RS115615, WP_001226236.1, SAG0332_RS111755, SAG0332_RS111870, WP_000357884.1, 1154923.3.1668_5_4.peg

Subsystem: Aminosugar metabolism